Limonene and pinene degradation in Loigolactobacillus coryniformis
Subsystem of Lactobacillus coryniformis subsp. coryniformis strain CRL 1001 (Tjmoutinho/Lactobacillus), a genome-scale metabolic model of Loigolactobacillus coryniformis. It holds 3 reactions and 2 genes.
The model file names no subsystems; reactions are grouped by the subsystem or pathway that their identifiers have in BiGG, VMH, KEGG or MetaCyc, so a group may be only a fragment of its pathway.

1. trans-2-Methyl-5-isopropylhexa-2,5-dienal dehydrogenase (rxn04271_c), EC 1.2.1.-
   H2O + NAD + trans-2-Methyl-5-isopropylhexa-2,5-dienal <=> NADH + 2 H+ + trans-2-Methyl-5-isopropylhexa-2,5-dienoic acid  (cytosol)
   Genes: 115541_._4_._peg_._1301

2. cis-2-Methyl-5-isopropylhexa-2,5-dienal dehydrogenase (rxn04270_c), EC 1.2.1.-
   H2O + NAD + cis-2-Methyl-5-isopropylhexa-2,5-dienal <=> NADH + 2 H+ + cis-2-Methyl-5-isopropylhexa-2,5-dienoic acid  (cytosol)
   Genes: 115541_._4_._peg_._1301

3. rxn04238 (rxn04238_c), EC 3.7.1.-
   H2O + 4-Isopropenyl-2-oxy-cyclohexanecarboxyl-CoA <=> H+ + 3-Isopropenylpimelyl-CoA  (cytosol)
   Genes: 115541_._4_._peg_._2387